2775506928_genes (wtscott31/megasphaera-mjr8396c-gem): glucose degradation (oxidative)
Organism: an organism or community that the file does not name
5 reactions and 2 genes.

1. ATP:2-dehydro-D-gluconate 6-phosphate (rxn01921_c0), EC 2.7.1.13
   ATP + 2-Dehydro-D-gluconate → ADP + 6-Phospho-2-dehydro-D-gluconate  (cytosol)
   Genes: 2776381915

2. ATP:2-dehydro-D-gluconate 6-phosphate (rxn14220_c0), EC 2.7.1.13
   ATP + 2-Keto-D-gluconic acid ⇌ ADP + 6-Phospho-2-dehydro-D-gluconate  (cytosol)
   Genes: 2776381915

3. D-glucose:ubiquinone oxidoreductase (rxn07122_c0), EC 1.1.5.2
   D-Glucose + Q → Gluconolactone + QH2  (cytosol)
   Genes: 2776381842

4. D-glucose:ubiquinone oxidoreductase (rxn15632_c0), EC 1.1.5.2
   Q + beta-D-Glucose → Gluconolactone + QH2  (cytosol)
   Genes: 2776381842

5. D-glucose:ubiquinone oxidoreductase (rxn15633_c0), EC 1.1.5.2
   Q + ALPHA-D-GLUCOSE → Gluconolactone + QH2  (cytosol)
   Genes: 2776381842